One subsystem of Model Exported from COBRA Toolbox (hongzhonglu/yeast_GEM_multi_omics_analysis), a genome-scale metabolic model of Saccharomyces cerevisiae S288C: 9 reactions and 5 genes.

- 2 hydrogen peroxide -> 2 H2O + oxygen in the cytoplasm. catalase, encoded by CTT1 [YGR088W]. KEGG ID curated (PR #220)
- 2 hydrogen peroxide -> 2 H2O + oxygen in the cytoplasm. catalase, encoded by CTA1 [YDR256C].
- formate + NAD -> CO2 + NADH in the cytoplasm. formate dehydrogenase, encoded by FDH1 [YOR388C].
- isocitrate -> glyoxylate + succinate in the cytoplasm. isocitrate lyase, encoded by ICL1 [YER065C].
- 3-oxalomalate(3-) <-> glyoxylate + oxaloacetate in the cytoplasm. 3-oxalomalate glyoxylate-lyase (oxaloacetate-forming), no gene assigned.
- CoA + H+ + 2-hydroxyglutarate <-> glyoxylate + H2O + propionyl-CoA in the cytoplasm. seed:rxn00681, no gene assigned. metabolites observed in metabolomics data (PR #156) | model.S(400,3932) curated (PR #222) | model.S(601,3932) curated (PR #222) | model.S(610,3932) curated (PR #222)
- glyoxylate + H2O + propionyl-CoA -> CoA + H+ + (2R,3S)-3-methylmalate in the cytoplasm. malate/beta-methylmalate synthase, no gene assigned. metabolites observed in metabolomics data (PR #156)
- ATP + CoA + Oxalate <-> AMP + diphosphate + Oxalyl-CoA in the cytoplasm. oxalate:CoA ligase (AMP-forming), encoded by PCS60 [YBR222C]. added after new annotation (PR #142)
- H2O + 2-phosphoglycolate -> phosphate + glycolate in the cytoplasm. 2-phosphoglycolate phosphohydrolase, no gene assigned.

Subsystem: Glyoxylate and dicarboxylate metabolism